1123523.3 (emmamglass/PATHGENN): Glycerophospholipid metabolism
Organism: Staphylococcus aureus subsp. aureus 11819-97
15 reactions and 19 genes.
The model file names no subsystems; reactions are grouped by the subsystem or pathway that their identifiers have in BiGG, VMH, KEGG or MetaCyc, so a group may be only a fragment of its pathway.
Identifiers like sau:SA1891 are KEGG genes, often of other species, which seem to stand in for this genome's matching genes.

reaction | equation | compartment | EC | gene rule | PMID
rxn07267_c: cardiolipin synthase | 2 Phosphatidylglycerol ⇌ Glycerol + Cardiolipin | cytosol | 2.7.8.- | sau:SA1891 or sac:SACOL1351 | -
rxn29959_c: Glycerophosphodiester phosphodiesterase (Glycerophosphoethanolamine) | Glycerophosphoethanolamine + H2O → Aminoethanol + H+ + Glycerol-3-phosphate | cytosol | 3.1.4.2, 3.1.4.46 | sam:MW1663 or suz:MS7_1077 or sau:SA0036 or suz:MS7_0214 or suz:MS7_0914 | -
rxn37873_c: 1.1.1.8-RXN | Glycerol-3-phosphate + NAD ⇌ Glycerone-phosphate + NADH + H+ | cytosol | 1.1.1.8, 1.1.1.94 | sam:MW1363 | -
rxn31786_c: Glycerol-3-Phosphate Dehydrogenase (Nad(P)+)-(Nadp) | NADP + Glycerol-3-phosphate ⇌ NADPH + H+ + Glycerone-phosphate | cytosol | 1.1.1.94 | sam:MW1363 | -
rxn28327_c: RXN-6841 | FAD + Glycerol-3-phosphate ⇌ Glycerone-phosphate + FADH2 | cytosol | 1.1.5.3, 1.1.99.5 | sau:SA1142 | -
rxn11998_c: Geranylgeranyl Diphosphate:Sn-Glyceryl Phosphate Geranylgeranyltransferase | Geranylgeranyl diphosphate + Glycerol-3-phosphate → sn-3-O-(Geranylgeranyl)glycerol 1-phosphate + PPi + H+ | cytosol | 2.5.1.41 | mez:Mtc_2486 | -
rxn06045_c: CDPdiacylglycerol:sn-glycerol-3-phosphate 3-phosphatidyltransferase | CDP-diacylglycerol + Glycerol-3-phosphate ⇌ Phosphatidylglycerophosphate + CMP + H+ | cytosol | 2.7.8.5 | sau:SA1126 | -
rxn06079_c: Phosphatidylglycerol cholinephosphohydrolase | Phosphatidylglycerol + H2O ⇌ H+ + Glycerol-3-phosphate + 1,2-Diacyl-sn-glycerol | cytosol | 3.1.4.3 | suf:SARLGA251_18220 or suz:MS7_2035 | -
rxn00621_c: CTP:sn-glycerol-3-phosphate cytidylyltransferase | CTP + Glycerol-3-phosphate ⇌ CDPglycerol + PPi | cytosol | 2.7.7.39 | sau:SA0597 | -
rxn06087_c: Phosphatidylethanolamine Ethanolaminephosphohydrolase | H2O + Phosphatidylethanolamine ⇌ Phosphoethanolamine + H+ + 1,2-Diacyl-sn-glycerol | cytosol | 3.1.4.3 | suf:SARLGA251_18220 or suz:MS7_2035 | -
rxn06086_c: Phosphatidylethanolamine phosphatidohydrolase | H2O + Phosphatidylethanolamine ⇌ H+ + Aminoethanol + 1,2-diacyl-sn-glycerol 3-phosphate | cytosol | 3.1.4.4 | tbd:Tbd_1474 | -
rxn05963_c: Phosphatidylcholine phosphatidohydrolase | Lecithin + H2O ⇌ H+ + Choline + 1,2-diacyl-sn-glycerol 3-phosphate | cytosol | 3.1.4.4 | tbd:Tbd_1474 | -
rxn06043_c: CTP:phosphatidate cytidyltransferase | CTP + 1,2-diacyl-sn-glycerol 3-phosphate ⇌ PPi + CDP-diacylglycerol | cytosol | 2.7.7.41 | sau:SA1104 | -
rxn33398_c: Sn-Glycero-3-Phosphocholine Glycerophosphohydrolase | Glycerophosphocholine + H2O → Choline + H+ + Glycerol-3-phosphate | cytosol | 3.1.4.2, 3.1.4.46 | sam:MW1663 or suz:MS7_1077 or sau:SA0036 or suz:MS7_0214 or suz:MS7_0914 | -
rxn06090_c: Phsophatidyl-L-serine carboxy-lyase | ps_BS + H+ ⇌ Phosphatidylethanolamine + CO2 | cytosol | 4.1.1.65 | lbl:LBL_1850 or tth:TT_C0815 or lst:LSS_02669 | -

Genes: sau:SA1891, sac:SACOL1351, sam:MW1363, mez:Mtc_2486, sau:SA1126, sau:SA1142, sam:MW1663, suz:MS7_1077, sau:SA0036, suz:MS7_0214, suz:MS7_0914, lbl:LBL_1850, tth:TT_C0815, lst:LSS_02669, tbd:Tbd_1474, sau:SA1104, suf:SARLGA251_18220, suz:MS7_2035, sau:SA0597